MetaCyc:5-aminoimidazole ribonucleotide biosynthesis I in an organism or community that the file does not name
Subsystem of Model Exported from COBRA Toolbox (emilpaulitz/PCM), a genome-scale metabolic model of an organism or community that the file does not name. It holds 9 reactions and 5 genes.

1. FGAM_L-glutamate amido-ligase, EC 6.3.5.3
   H2O, water + Adenosine 5-triphosphate + Glutamine + 5-phosphoribosyl-formylglycinamide + 0.446876 prot_standard -> Adenosine 5-diphosphate + Orthophosphate + Glutamate + H+, proton + 5-phosphoribosyl-N-formyl glycineamidine  (chloroplast)

2. 5-phosphoribosylamine:diphosphate phospho-alpha-D-ribosyltransferase (glutamate-amidating), EC 2.4.2.14
   Diphosphate, Pyrophosphate + Glutamate + 5-phospho-beta-D-ribosylaminium + 0.00689183 prot_G00506 -> H2O, water + Glutamine + 5-Phosphoribosyl 1-pyrophosphate  (chloroplast)
   Genes: ATKyr_1_2G18080

3. 5-phosphoribosylamine:diphosphate phospho-alpha-D-ribosyltransferase (glutamate-amidating) (reversible), EC 2.4.2.14
   H2O, water + Glutamine + 5-Phosphoribosyl 1-pyrophosphate + 0.00689183 prot_G00506 -> Diphosphate, Pyrophosphate + Glutamate + 5-phospho-beta-D-ribosylaminium  (chloroplast)
   Genes: ATKyr_1_2G18080

4. 5-phosphoribosylamine:diphosphate phospho-alpha-D-ribosyltransferase (glutamate-amidating), EC 2.4.2.14
   Diphosphate, Pyrophosphate + Glutamate + 5-phospho-beta-D-ribosylaminium + 0.00679554 prot_G01199 -> H2O, water + Glutamine + 5-Phosphoribosyl 1-pyrophosphate  (chloroplast)
   Genes: ATKyr_1_4G42110

5. 5-phosphoribosylamine:diphosphate phospho-alpha-D-ribosyltransferase (glutamate-amidating) (reversible), EC 2.4.2.14
   H2O, water + Glutamine + 5-Phosphoribosyl 1-pyrophosphate + 0.00679554 prot_G01199 -> Diphosphate, Pyrophosphate + Glutamate + 5-phospho-beta-D-ribosylaminium  (chloroplast)
   Genes: ATKyr_1_4G42110

6. 5-phosphoribosylamine:diphosphate phospho-alpha-D-ribosyltransferase (glutamate-amidating), EC 2.4.2.14
   Diphosphate, Pyrophosphate + Glutamate + 5-phospho-beta-D-ribosylaminium + 0.00647396 prot_G01125 -> H2O, water + Glutamine + 5-Phosphoribosyl 1-pyrophosphate  (chloroplast)
   Genes: ATKyr_1_4G46130

7. 5-phosphoribosylamine:diphosphate phospho-alpha-D-ribosyltransferase (glutamate-amidating) (reversible), EC 2.4.2.14
   H2O, water + Glutamine + 5-Phosphoribosyl 1-pyrophosphate + 0.00647396 prot_G01125 -> Diphosphate, Pyrophosphate + Glutamate + 5-phospho-beta-D-ribosylaminium  (chloroplast)
   Genes: ATKyr_1_4G46130

8. PRAM_GAR lygase, EC 6.3.4.13
   Adenosine 5-triphosphate + Glycine + 5-phospho-beta-D-ribosylaminium + 1.86147 prot_G00393 -> Adenosine 5-diphosphate + Orthophosphate + H+, proton + 5-phosphoribosylglycineamide  (chloroplast)
   Genes: ATKyr_1_1G18700

9. 2-Formamido-5-phospo-ribosyl acetamide cyclo-ligase, EC 6.3.3.1
   Adenosine 5-triphosphate + 5-phosphoribosyl-N-formyl glycineamidine + 2.3798 prot_G00713 -> Adenosine 5-diphosphate + Orthophosphate + H+, proton + 5-Aminoimidazole ribonucleotide  (chloroplast)
   Genes: ATKyr_1_3G50200

Genes: ATKyr_1_3G50200, ATKyr_1_1G18700, ATKyr_1_2G18080, ATKyr_1_4G42110, ATKyr_1_4G46130